Keratan sulfate degradation in Homo sapiens (part 2 of 2)
Subsystem of ecModel_batch (SysBioChalmers/EnzymeConstrained_humanModels), a genome-scale metabolic model of Homo sapiens. It holds 173 reactions and 13 genes.

reaction | equation | compartment | EC | gene rule | PMID
HMR_7406No2: (No2) | 2.0032e-07 prot_Q8WVB3 [extracellular] + pmet_HMR_7406 [lysosome] → keratan sulfate I, degradation product 26 [lysosome] + N-acetylglucosamine [lysosome] | several | - | HEXD | -
HMR_7406No3: (No3) | 2.0032e-07 prot_P06865 [extracellular] + pmet_HMR_7406 [lysosome] → keratan sulfate I, degradation product 26 [lysosome] + N-acetylglucosamine [lysosome] | several | - | HEXA | -
arm_HMR_7407: (arm) | 2 H2O + keratan sulfate I, degradation product 24 → pmet_HMR_7407 | lysosome | - | HEXB or HEXD or HEXA | -
HMR_7407No1: (No1) | 2.0032e-07 prot_P07686 [extracellular] + pmet_HMR_7407 [lysosome] → H+ [lysosome] + keratan sulfate I, degradation product 26 [lysosome] + N-acetylglucosamine [lysosome] + sulfate [lysosome] | several | - | HEXB | -
HMR_7407No2: (No2) | 2.0032e-07 prot_Q8WVB3 [extracellular] + pmet_HMR_7407 [lysosome] → H+ [lysosome] + keratan sulfate I, degradation product 26 [lysosome] + N-acetylglucosamine [lysosome] + sulfate [lysosome] | several | - | HEXD | -
HMR_7407No3: (No3) | 2.0032e-07 prot_P06865 [extracellular] + pmet_HMR_7407 [lysosome] → H+ [lysosome] + keratan sulfate I, degradation product 26 [lysosome] + N-acetylglucosamine [lysosome] + sulfate [lysosome] | several | - | HEXA | -
HMR_7402No2: (No2) | 2.0032e-07 prot_Q8WVB3 [extracellular] + pmet_HMR_7402 [lysosome] → keratan sulfate I, degradation product 23 [lysosome] + N-acetylglucosamine [lysosome] | several | - | HEXD | -
HMR_7402No3: (No3) | 2.0032e-07 prot_P06865 [extracellular] + pmet_HMR_7402 [lysosome] → keratan sulfate I, degradation product 23 [lysosome] + N-acetylglucosamine [lysosome] | several | - | HEXA | -
arm_HMR_7403: (arm) | 2 H2O + keratan sulfate I, degradation product 21 → pmet_HMR_7403 | lysosome | - | HEXB or HEXD or HEXA | -
HMR_7403No1: (No1) | 2.0032e-07 prot_P07686 [extracellular] + pmet_HMR_7403 [lysosome] → H+ [lysosome] + keratan sulfate I, degradation product 23 [lysosome] + N-acetylglucosamine [lysosome] + sulfate [lysosome] | several | - | HEXB | -
HMR_7403No2: (No2) | 2.0032e-07 prot_Q8WVB3 [extracellular] + pmet_HMR_7403 [lysosome] → H+ [lysosome] + keratan sulfate I, degradation product 23 [lysosome] + N-acetylglucosamine [lysosome] + sulfate [lysosome] | several | - | HEXD | -
HMR_7403No3: (No3) | 2.0032e-07 prot_P06865 [extracellular] + pmet_HMR_7403 [lysosome] → H+ [lysosome] + keratan sulfate I, degradation product 23 [lysosome] + N-acetylglucosamine [lysosome] + sulfate [lysosome] | several | - | HEXA | -
HMR_7399No2: (No2) | 2.0032e-07 prot_Q8WVB3 [extracellular] + pmet_HMR_7399 [lysosome] → keratan sulfate I, degradation product 20 [lysosome] + N-acetylglucosamine [lysosome] | several | - | HEXD | -
HMR_7399No3: (No3) | 2.0032e-07 prot_P06865 [extracellular] + pmet_HMR_7399 [lysosome] → keratan sulfate I, degradation product 20 [lysosome] + N-acetylglucosamine [lysosome] | several | - | HEXA | -
arm_HMR_7398: (arm) | 2 H2O + keratan sulfate I, degradation product 18 → pmet_HMR_7398 | lysosome | - | HEXB or HEXD or HEXA | -
HMR_7398No1: (No1) | 2.0032e-07 prot_P07686 [extracellular] + pmet_HMR_7398 [lysosome] → H+ [lysosome] + keratan sulfate I, degradation product 20 [lysosome] + N-acetylglucosamine [lysosome] + sulfate [lysosome] | several | - | HEXB | -
HMR_7398No2: (No2) | 2.0032e-07 prot_Q8WVB3 [extracellular] + pmet_HMR_7398 [lysosome] → H+ [lysosome] + keratan sulfate I, degradation product 20 [lysosome] + N-acetylglucosamine [lysosome] + sulfate [lysosome] | several | - | HEXD | -
HMR_7398No3: (No3) | 2.0032e-07 prot_P06865 [extracellular] + pmet_HMR_7398 [lysosome] → H+ [lysosome] + keratan sulfate I, degradation product 20 [lysosome] + N-acetylglucosamine [lysosome] + sulfate [lysosome] | several | - | HEXA | -
HMR_7394No2: (No2) | 2.0032e-07 prot_Q8WVB3 [extracellular] + pmet_HMR_7394 [lysosome] → keratan sulfate I, degradation product 17 [lysosome] + N-acetylglucosamine [lysosome] | several | - | HEXD | -
HMR_7394No3: (No3) | 2.0032e-07 prot_P06865 [extracellular] + pmet_HMR_7394 [lysosome] → keratan sulfate I, degradation product 17 [lysosome] + N-acetylglucosamine [lysosome] | several | - | HEXA | -
arm_HMR_7395: (arm) | 2 H2O + keratan sulfate I, degradation product 15 → pmet_HMR_7395 | lysosome | - | HEXB or HEXD or HEXA | -
HMR_7395No1: (No1) | 2.0032e-07 prot_P07686 [extracellular] + pmet_HMR_7395 [lysosome] → H+ [lysosome] + keratan sulfate I, degradation product 17 [lysosome] + N-acetylglucosamine [lysosome] + sulfate [lysosome] | several | - | HEXB | -
HMR_7395No2: (No2) | 2.0032e-07 prot_Q8WVB3 [extracellular] + pmet_HMR_7395 [lysosome] → H+ [lysosome] + keratan sulfate I, degradation product 17 [lysosome] + N-acetylglucosamine [lysosome] + sulfate [lysosome] | several | - | HEXD | -
HMR_7395No3: (No3) | 2.0032e-07 prot_P06865 [extracellular] + pmet_HMR_7395 [lysosome] → H+ [lysosome] + keratan sulfate I, degradation product 17 [lysosome] + N-acetylglucosamine [lysosome] + sulfate [lysosome] | several | - | HEXA | -
HMR_7390No2: (No2) | 2.0032e-07 prot_Q8WVB3 [extracellular] + pmet_HMR_7390 [lysosome] → keratan sulfate I, degradation product 14 [lysosome] + N-acetylglucosamine [lysosome] | several | - | HEXD | -
HMR_7390No3: (No3) | 2.0032e-07 prot_P06865 [extracellular] + pmet_HMR_7390 [lysosome] → keratan sulfate I, degradation product 14 [lysosome] + N-acetylglucosamine [lysosome] | several | - | HEXA | -
arm_HMR_7391: (arm) | 2 H2O + keratan sulfate I, degradation product 12 → pmet_HMR_7391 | lysosome | - | HEXB or HEXD or HEXA | -
HMR_7391No1: (No1) | 2.0032e-07 prot_P07686 [extracellular] + pmet_HMR_7391 [lysosome] → H+ [lysosome] + keratan sulfate I, degradation product 14 [lysosome] + N-acetylglucosamine [lysosome] + sulfate [lysosome] | several | - | HEXB | -
HMR_7391No2: (No2) | 2.0032e-07 prot_Q8WVB3 [extracellular] + pmet_HMR_7391 [lysosome] → H+ [lysosome] + keratan sulfate I, degradation product 14 [lysosome] + N-acetylglucosamine [lysosome] + sulfate [lysosome] | several | - | HEXD | -
HMR_7391No3: (No3) | 2.0032e-07 prot_P06865 [extracellular] + pmet_HMR_7391 [lysosome] → H+ [lysosome] + keratan sulfate I, degradation product 14 [lysosome] + N-acetylglucosamine [lysosome] + sulfate [lysosome] | several | - | HEXA | -
HMR_7386No2: (No2) | 2.0032e-07 prot_Q8WVB3 [extracellular] + pmet_HMR_7386 [lysosome] → keratan sulfate I, degradation product 11 [lysosome] + N-acetylglucosamine [lysosome] | several | - | HEXD | -
HMR_7386No3: (No3) | 2.0032e-07 prot_P06865 [extracellular] + pmet_HMR_7386 [lysosome] → keratan sulfate I, degradation product 11 [lysosome] + N-acetylglucosamine [lysosome] | several | - | HEXA | -
arm_HMR_7387: (arm) | 2 H2O + keratan sulfate I, degradation product 9 → pmet_HMR_7387 | lysosome | - | HEXB or HEXD or HEXA | -
HMR_7387No1: (No1) | 2.0032e-07 prot_P07686 [extracellular] + pmet_HMR_7387 [lysosome] → H+ [lysosome] + keratan sulfate I, degradation product 11 [lysosome] + N-acetylglucosamine [lysosome] + sulfate [lysosome] | several | - | HEXB | -
HMR_7387No2: (No2) | 2.0032e-07 prot_Q8WVB3 [extracellular] + pmet_HMR_7387 [lysosome] → H+ [lysosome] + keratan sulfate I, degradation product 11 [lysosome] + N-acetylglucosamine [lysosome] + sulfate [lysosome] | several | - | HEXD | -
HMR_7387No3: (No3) | 2.0032e-07 prot_P06865 [extracellular] + pmet_HMR_7387 [lysosome] → H+ [lysosome] + keratan sulfate I, degradation product 11 [lysosome] + N-acetylglucosamine [lysosome] + sulfate [lysosome] | several | - | HEXA | -
HMR_7383No2: (No2) | 2.0032e-07 prot_Q8WVB3 [extracellular] + pmet_HMR_7383 [lysosome] → keratan sulfate I, degradation product 8 [lysosome] + 2 N-acetylglucosamine [lysosome] | several | - | HEXD | -
HMR_7383No3: (No3) | 2.0032e-07 prot_P06865 [extracellular] + pmet_HMR_7383 [lysosome] → keratan sulfate I, degradation product 8 [lysosome] + 2 N-acetylglucosamine [lysosome] | several | - | HEXA | -
arm_HMR_7382: (arm) | 3 H2O + keratan sulfate I, degradation product 6 → pmet_HMR_7382 | lysosome | - | HEXB or HEXD or HEXA | -
HMR_7382No1: (No1) | 2.0032e-07 prot_P07686 [extracellular] + pmet_HMR_7382 [lysosome] → H+ [lysosome] + keratan sulfate I, degradation product 8 [lysosome] + 2 N-acetylglucosamine [lysosome] + sulfate [lysosome] | several | - | HEXB | -
HMR_7382No2: (No2) | 2.0032e-07 prot_Q8WVB3 [extracellular] + pmet_HMR_7382 [lysosome] → H+ [lysosome] + keratan sulfate I, degradation product 8 [lysosome] + 2 N-acetylglucosamine [lysosome] + sulfate [lysosome] | several | - | HEXD | -
HMR_7382No3: (No3) | 2.0032e-07 prot_P06865 [extracellular] + pmet_HMR_7382 [lysosome] → H+ [lysosome] + keratan sulfate I, degradation product 8 [lysosome] + 2 N-acetylglucosamine [lysosome] + sulfate [lysosome] | several | - | HEXA | -
HMR_7375No2: (No2) | 1.6244e-05 prot_P04066 [extracellular] + pmet_HMR_7375 [lysosome] → 6-deoxy-L-galactose [lysosome] + keratan sulfate I, degradation product 1 [lysosome] | several | - | FUCA1 | -
HMR_7455No1: (No1) | H2O [lysosome] + keratan sulfate II (core 2-linked) [lysosome] + 1.5632e-07 prot_P16278 [extracellular] + 1.5632e-07 prot_P10619 [extracellular] + 1.5632e-07 prot_Q99519 [extracellular] + 1.5632e-07 prot_P34059 [extracellular] → keratan sulfate II (core 2-linked), degradation product 1 [lysosome] + N-acetylneuraminate [lysosome] | several | - | CTSA and GALNS and GLB1 and NEU1 | -
HMR_7456No1: (No1) | H2O [lysosome] + keratan sulfate II (core 2-linked), degradation product 1 [lysosome] + 1.5632e-07 prot_P16278 [extracellular] + 1.5632e-07 prot_P10619 [extracellular] + 1.5632e-07 prot_Q99519 [extracellular] + 1.5632e-07 prot_P34059 [extracellular] → H+ [lysosome] + keratan sulfate II (core 2-linked), degradation product 2 [lysosome] + sulfate [lysosome] | several | - | CTSA and GALNS and GLB1 and NEU1 | -
HMR_7457No1: (No1) | 2 H2O [lysosome] + keratan sulfate II (core 2-linked), degradation product 2 [lysosome] + 1.5632e-07 prot_P16278 [extracellular] + 1.5632e-07 prot_P10619 [extracellular] + 1.5632e-07 prot_Q99519 [extracellular] + 1.5632e-07 prot_P34059 [extracellular] → 2 galactose [lysosome] + keratan sulfate II (core 2-linked), degradation product 3 [lysosome] | several | - | CTSA and GALNS and GLB1 and NEU1 | -
HMR_7458No1: (No1) | H2O [lysosome] + keratan sulfate II (core 2-linked), degradation product 3 [lysosome] + 0.00018077 prot_P15586 [extracellular] → H+ [lysosome] + keratan sulfate II (core 2-linked), degradation product 4 [lysosome] + sulfate [lysosome] | several | - | GNS | -
arm_HMR_7460: (arm) | H2O + keratan sulfate II (core 2-linked), degradation product 4 → pmet_HMR_7460 | lysosome | - | HEXB or HEXD or HEXA | -
HMR_7460No1: (No1) | 2.0032e-07 prot_P07686 [extracellular] + pmet_HMR_7460 [lysosome] → keratan sulfate II (core 2-linked), degradation product 5 [lysosome] + N-acetylglucosamine [lysosome] | several | - | HEXB | -
HMR_7461No1: (No1) | H2O [lysosome] + keratan sulfate II (core 2-linked), degradation product 5 [lysosome] + 1.5632e-07 prot_P16278 [extracellular] + 1.5632e-07 prot_P10619 [extracellular] + 1.5632e-07 prot_Q99519 [extracellular] + 1.5632e-07 prot_P34059 [extracellular] → galactose [lysosome] + keratan sulfate II (core 2-linked), degradation product 6 [lysosome] | several | - | CTSA and GALNS and GLB1 and NEU1 | -
arm_HMR_7462: (arm) | 2 H2O + keratan sulfate II (core 2-linked), degradation product 6 → pmet_HMR_7462 | lysosome | - | HEXB or HEXD or HEXA | -
HMR_7462No1: (No1) | 2.0032e-07 prot_P07686 [extracellular] + pmet_HMR_7462 [lysosome] → H+ [lysosome] + keratan sulfate II (core 2-linked), degradation product 8 [lysosome] + N-acetylglucosamine [lysosome] + sulfate [lysosome] | several | - | HEXB | -
HMR_7465No1: (No1) | H2O [lysosome] + keratan sulfate II (core 2-linked), degradation product 8 [lysosome] + 1.5632e-07 prot_P16278 [extracellular] + 1.5632e-07 prot_P10619 [extracellular] + 1.5632e-07 prot_Q99519 [extracellular] + 1.5632e-07 prot_P34059 [extracellular] → galactose [lysosome] + keratan sulfate II (core 2-linked), degradation product 9 [lysosome] | several | - | CTSA and GALNS and GLB1 and NEU1 | -
arm_HMR_7466: (arm) | H2O + keratan sulfate II (core 2-linked), degradation product 9 → pmet_HMR_7466 | lysosome | - | HEXB or HEXD or HEXA | -
HMR_7466No1: (No1) | 2.0032e-07 prot_P07686 [extracellular] + pmet_HMR_7466 [lysosome] → F1alpha [lysosome] + N-acetylglucosamine [lysosome] | several | - | HEXB | -
HMR_7467No1: (No1) | F1alpha [lysosome] + H2O [lysosome] + 1.5632e-07 prot_P16278 [extracellular] + 1.5632e-07 prot_P10619 [extracellular] + 1.5632e-07 prot_Q99519 [extracellular] + 1.5632e-07 prot_P34059 [extracellular] → core 6 [lysosome] + galactose [lysosome] | several | - | CTSA and GALNS and GLB1 and NEU1 | -
HMR_7468 | core 6 + H2O → N-acetylglucosamine + Tn-antigen | lysosome | - | - | -
HMR_7469No1: (No1) | H+ [lysosome] + Tn-antigen [lysosome] + UDP [lysosome] + 1.7042e-05 prot_P17050 [extracellular] → [protein]-L-serine [lysosome] + UDP-N-acetyl-D-galactosamine [lysosome] | several | - | NAGA | -
NAGA2lyNo1: N-Acetylgalactosaminidase, Alpha- (No1) | H+ [lysosome] + Tn-antigen [lysosome] + UDP [lysosome] + 1.7042e-05 prot_P17050 [extracellular] → UDP-N-acetyl-D-galactosamine [lysosome] + Protein-Linked Serine Or Threonine Residue (O-Glycosylation Site) [lysosome] | several | - | NAGA | -
HMR_7466No2: (No2) | 2.0032e-07 prot_Q8WVB3 [extracellular] + pmet_HMR_7466 [lysosome] → F1alpha [lysosome] + N-acetylglucosamine [lysosome] | several | - | HEXD | -
HMR_7466No3: (No3) | 2.0032e-07 prot_P06865 [extracellular] + pmet_HMR_7466 [lysosome] → F1alpha [lysosome] + N-acetylglucosamine [lysosome] | several | - | HEXA | -
HMR_7462No2: (No2) | 2.0032e-07 prot_Q8WVB3 [extracellular] + pmet_HMR_7462 [lysosome] → H+ [lysosome] + keratan sulfate II (core 2-linked), degradation product 8 [lysosome] + N-acetylglucosamine [lysosome] + sulfate [lysosome] | several | - | HEXD | -
HMR_7462No3: (No3) | 2.0032e-07 prot_P06865 [extracellular] + pmet_HMR_7462 [lysosome] → H+ [lysosome] + keratan sulfate II (core 2-linked), degradation product 8 [lysosome] + N-acetylglucosamine [lysosome] + sulfate [lysosome] | several | - | HEXA | -
HMR_7463No1: (No1) | H2O [lysosome] + keratan sulfate II (core 2-linked), degradation product 6 [lysosome] + 0.00018077 prot_P15586 [extracellular] → H+ [lysosome] + keratan sulfate II (core 2-linked), degradation product 7 [lysosome] + sulfate [lysosome] | several | - | GNS | -
arm_HMR_7464: (arm) | H2O + keratan sulfate II (core 2-linked), degradation product 7 → pmet_HMR_7464 | lysosome | - | HEXB or HEXD or HEXA | -
HMR_7464No1: (No1) | 2.0032e-07 prot_P07686 [extracellular] + pmet_HMR_7464 [lysosome] → keratan sulfate II (core 2-linked), degradation product 8 [lysosome] + N-acetylglucosamine [lysosome] | several | - | HEXB | -
HMR_7464No2: (No2) | 2.0032e-07 prot_Q8WVB3 [extracellular] + pmet_HMR_7464 [lysosome] → keratan sulfate II (core 2-linked), degradation product 8 [lysosome] + N-acetylglucosamine [lysosome] | several | - | HEXD | -
HMR_7464No3: (No3) | 2.0032e-07 prot_P06865 [extracellular] + pmet_HMR_7464 [lysosome] → keratan sulfate II (core 2-linked), degradation product 8 [lysosome] + N-acetylglucosamine [lysosome] | several | - | HEXA | -
HMR_7460No2: (No2) | 2.0032e-07 prot_Q8WVB3 [extracellular] + pmet_HMR_7460 [lysosome] → keratan sulfate II (core 2-linked), degradation product 5 [lysosome] + N-acetylglucosamine [lysosome] | several | - | HEXD | -
HMR_7460No3: (No3) | 2.0032e-07 prot_P06865 [extracellular] + pmet_HMR_7460 [lysosome] → keratan sulfate II (core 2-linked), degradation product 5 [lysosome] + N-acetylglucosamine [lysosome] | several | - | HEXA | -
arm_HMR_7459: (arm) | 2 H2O + keratan sulfate II (core 2-linked), degradation product 3 → pmet_HMR_7459 | lysosome | - | HEXB or HEXD or HEXA | -
HMR_7459No1: (No1) | 2.0032e-07 prot_P07686 [extracellular] + pmet_HMR_7459 [lysosome] → H+ [lysosome] + keratan sulfate II (core 2-linked), degradation product 5 [lysosome] + N-acetylglucosamine [lysosome] + sulfate [lysosome] | several | - | HEXB | -
HMR_7459No2: (No2) | 2.0032e-07 prot_Q8WVB3 [extracellular] + pmet_HMR_7459 [lysosome] → H+ [lysosome] + keratan sulfate II (core 2-linked), degradation product 5 [lysosome] + N-acetylglucosamine [lysosome] + sulfate [lysosome] | several | - | HEXD | -
HMR_7459No3: (No3) | 2.0032e-07 prot_P06865 [extracellular] + pmet_HMR_7459 [lysosome] → H+ [lysosome] + keratan sulfate II (core 2-linked), degradation product 5 [lysosome] + N-acetylglucosamine [lysosome] + sulfate [lysosome] | several | - | HEXA | -
HMR_7484No1: (No1) | H2O [lysosome] + keratan sulfate II (core 4-linked) [lysosome] + 1.5632e-07 prot_P16278 [extracellular] + 1.5632e-07 prot_P10619 [extracellular] + 1.5632e-07 prot_Q99519 [extracellular] + 1.5632e-07 prot_P34059 [extracellular] → keratan sulfate II (core 4-linked), degradation product 1 [lysosome] + N-acetylneuraminate [lysosome] | several | - | CTSA and GALNS and GLB1 and NEU1 | -
HMR_7485No1: (No1) | H2O [lysosome] + keratan sulfate II (core 4-linked), degradation product 1 [lysosome] + 1.5632e-07 prot_P16278 [extracellular] + 1.5632e-07 prot_P10619 [extracellular] + 1.5632e-07 prot_Q99519 [extracellular] + 1.5632e-07 prot_P34059 [extracellular] → H+ [lysosome] + keratan sulfate II (core 4-linked), degradation product 2 [lysosome] + sulfate [lysosome] | several | - | CTSA and GALNS and GLB1 and NEU1 | -
HMR_7486No1: (No1) | 2 H2O [lysosome] + keratan sulfate II (core 4-linked), degradation product 2 [lysosome] + 1.5632e-07 prot_P16278 [extracellular] + 1.5632e-07 prot_P10619 [extracellular] + 1.5632e-07 prot_Q99519 [extracellular] + 1.5632e-07 prot_P34059 [extracellular] → 2 galactose [lysosome] + keratan sulfate II (core 4-linked), degradation product 3 [lysosome] | several | - | CTSA and GALNS and GLB1 and NEU1 | -
HMR_7487No1: (No1) | H2O [lysosome] + keratan sulfate II (core 4-linked), degradation product 3 [lysosome] + 0.00018077 prot_P15586 [extracellular] → H+ [lysosome] + keratan sulfate II (core 4-linked), degradation product 4 [lysosome] + sulfate [lysosome] | several | - | GNS | -
arm_HMR_7489: (arm) | 2 H2O + keratan sulfate II (core 4-linked), degradation product 4 → pmet_HMR_7489 | lysosome | - | HEXB or HEXD or HEXA | -
HMR_7489No1: (No1) | 2.0032e-07 prot_P07686 [extracellular] + pmet_HMR_7489 [lysosome] → keratan sulfate II (core 2-linked), degradation product 5 [lysosome] + 2 N-acetylglucosamine [lysosome] | several | - | HEXB | -
HMR_7489No2: (No2) | 2.0032e-07 prot_Q8WVB3 [extracellular] + pmet_HMR_7489 [lysosome] → keratan sulfate II (core 2-linked), degradation product 5 [lysosome] + 2 N-acetylglucosamine [lysosome] | several | - | HEXD | -
HMR_7489No3: (No3) | 2.0032e-07 prot_P06865 [extracellular] + pmet_HMR_7489 [lysosome] → keratan sulfate II (core 2-linked), degradation product 5 [lysosome] + 2 N-acetylglucosamine [lysosome] | several | - | HEXA | -
arm_HMR_7488: (arm) | 3 H2O + keratan sulfate II (core 4-linked), degradation product 3 → pmet_HMR_7488 | lysosome | - | HEXB or HEXD or HEXA | -
HMR_7488No1: (No1) | 2.0032e-07 prot_P07686 [extracellular] + pmet_HMR_7488 [lysosome] → H+ [lysosome] + keratan sulfate II (core 2-linked), degradation product 5 [lysosome] + 2 N-acetylglucosamine [lysosome] + sulfate [lysosome] | several | - | HEXB | -
HMR_7488No2: (No2) | 2.0032e-07 prot_Q8WVB3 [extracellular] + pmet_HMR_7488 [lysosome] → H+ [lysosome] + keratan sulfate II (core 2-linked), degradation product 5 [lysosome] + 2 N-acetylglucosamine [lysosome] + sulfate [lysosome] | several | - | HEXD | -
HMR_7488No3: (No3) | 2.0032e-07 prot_P06865 [extracellular] + pmet_HMR_7488 [lysosome] → H+ [lysosome] + keratan sulfate II (core 2-linked), degradation product 5 [lysosome] + 2 N-acetylglucosamine [lysosome] + sulfate [lysosome] | several | - | HEXA | -